Cardiolipin Biosynthesis CL(13:0/21:0/i-21:0/i-21:0) (PW272124)

Organism: Mus musculus
Category: Metabolic
Propagated by homology from PW197633

Description:
Cardiolipin (CL) is an important component of the inner mitochondrial membrane where it constitutes about 20% of the total lipid composition. It is essential for the optimal function of numerous enzymes that are involved in mitochondrial energy metabolism (Wikipedia). Cardiolipin biosynthesis occurs mainly in the mitochondria, but there also exists an alternative synthesis route for CDP-diacylglycerol that takes place in the endoplasmic reticulum. This second route may supplement this pathway. All membrane-localized enzymes are coloured dark green in the image. First, dihydroxyacetone phosphate (or glycerone phosphate) from glycolysis is used by the cytosolic enzyme glycerol-3-phosphate dehydrogenase [NAD(+)] to synthesize sn-glycerol 3-phosphate. Second, the mitochondrial outer membrane enzyme glycerol-3-phosphate acyltransferase esterifies an acyl-group to the sn-1 position of sn-glycerol 3-phosphate to form 1-acyl-sn-glycerol 3-phosphate (lysophosphatidic acid or LPA). Third, the enzyme 1-acyl-sn-glycerol-3-phosphate acyltransferase converts LPA into phosphatidic acid (PA or 1,2-diacyl-sn-glycerol 3-phosphate) by esterifying an acyl-group to the sn-2 position of the glycerol backbone. PA is then transferred to the inner mitochondrial membrane to continue cardiolipin synthesis. Fourth, magnesium-dependent phosphatidate cytidylyltransferase catalyzes the conversion of PA into CDP-diacylglycerol. Fifth, CDP-diacylglycerol--glycerol-3-phosphate 3-phosphatidyltransferase synthesizes phosphatidylglycerophosphate (PGP). Sixth, phosphatidylglycerophosphatase and protein-tyrosine phosphatase dephosphorylates PGP to form phosphatidylglycerol (PG). Last, cardiolipin synthase catalyzes the synthesis of cardiolipin by transferring a phosphatidyl group from a second CDP-diacylglycerol to PG. It requires a divalent metal cation cofactor.

Reactions among these elements:
1. Dihydroxyacetone phosphate + NADH => Glycerol 3-phosphate + NAD; catalyst: Glycerol-3-phosphate dehydrogenase [NAD(+)], cytoplasmic (Gpd1)

Proteins:
Glycerol-3-phosphate dehydrogenase [NAD(+)], cytoplasmic (Gpd1, P13707); Glycerol-3-phosphate dehydrogenase [NAD(+)], cytoplasmic (Gpd1, Q5DTS5); 1-Acyl-sn-glycerol-3-phosphate acyltransferase epsilon (Agpat5, Q9D1E8); 1-acyl-sn-glycerol-3-phosphate acyltransferase epsilon (Agpat5, Q8CGN6); Phosphatidate cytidylyltransferase 2 (Cds2, Q99L43); Phosphatidate cytidylyltransferase 2 (Cds2, Q6NSU1); CDP-diacylglycerol--glycerol-3-phosphate 3-phosphatidyltransferase, mitochondrial (Pgs1, Q8BHF7); CDP-diacylglycerol--glycerol-3-phosphate 3-phosphatidyltransferase, mitochondrial (Pgs1, Q8R4R7); Phosphatidylglycerophosphatase and protein-tyrosine phosphatase 1 (Ptpmt1, Q66GT5); Phosphatidylglycerophosphatase and protein-tyrosine phosphatase 1 (Ptpmt1, Q9D622); Glycerol-3-phosphate acyltransferase; Cardiolipin synthase

Genes in the diagram:
Gpam, Crls1

Metabolites:
CDP-DG(i-21:0/i-21:0); Coenzyme A; Cytidine monophosphate; Cytidine triphosphate; Dihydroxyacetone phosphate; Glycerol 3-phosphate; Heneicosanoyl-CoA; Hydrogen Ion; NAD; NADH; PG(16:0/16:0); Phosphate; Pyrophosphate; Tridecanoyl-CoA; Water